Metabolic pathways - Burkholderia mallei 23344 (part 6 of 10)
KEGG pathway bmal01100
Organism: Burkholderia mallei 23344 (Prokaryotes > Bacteria > Betaproteobacteria > Burkholderia)
Derived from the reference map by orthology, which does not show that the pathway is active here.

Pyridoxal phosphate biosynthesis, erythrose-4P => pyridoxal-P (module M00124, partly present)
(3) 2-Oxo-3-hydroxy-4-phosphobutanoate <=> O-Phospho-4-hydroxy-L-threonine. O-Phospho-4-hydroxy-L-threonine + 2-Oxoglutarate <=> 2-Oxo-3-hydroxy-4-phosphobutanoate + L-Glutamate (R05085, EC 2.6.1.52). Catalysed by phosphoserine aminotransferase: serC.
(4) O-Phospho-4-hydroxy-L-threonine <=> 2-Amino-3-oxo-4-phosphonooxybutyrate. O-Phospho-4-hydroxy-L-threonine + NAD+ <=> 2-Amino-3-oxo-4-phosphonooxybutyrate + NADH + H+ (R05681, EC 1.1.1.262). Catalysed by 4-hydroxythreonine-4-phosphate dehydrogenase: pdxA (DM55_1612).
(5) 2-Amino-3-oxo-4-phosphonooxybutyrate <=> 3-Amino-2-oxopropyl phosphate. 2-Amino-3-oxo-4-phosphonooxybutyrate <=> 3-Amino-2-oxopropyl phosphate + CO2 (R07406, EC 1.1.1.262). Catalysed by 4-hydroxythreonine-4-phosphate dehydrogenase: pdxA.
(6) 3-Amino-2-oxopropyl phosphate <=> Pyridoxine phosphate. 3-Amino-2-oxopropyl phosphate + 1-Deoxy-D-xylulose 5-phosphate <=> Pyridoxine phosphate + Orthophosphate + 2 H2O (R05838, EC 2.6.99.2). Catalysed by pyridoxine 5-phosphate synthase: pdxJ (DM55_1934).
(7) Pyridoxine phosphate <=> Pyridoxal phosphate. Pyridoxine phosphate + Oxygen <=> Hydrogen peroxide + Pyridoxal phosphate (R00278, EC 1.4.3.5). Catalysed by pyridoxamine 5'-phosphate oxidase: pdxH (DM55_1753).

Denitrification, nitrate => nitrogen (module M00529, partly present)
(1) Nitrate <=> Nitrite. Reaction R00798 (DM55_2224, narH, DM55_1064, narI), as in step 1 of module M00531.
(2) Nitrite <=> Nitric oxide. Nitric oxide + H2O + Ferricytochrome c <=> Nitrite + Ferrocytochrome c + H+ (R00783, EC 1.7.2.1). Catalysed by nitrite reductase (NO-forming): DM55_4646, nirK (DM55_4685). Alternatively: Nitric oxide + H2O + Oxidized azurin <=> Nitrite + Reduced azurin + H+ (R00785, EC 1.7.2.1). Catalysed by nitrite reductase (NO-forming): DM55_4646, nirK.
(3) Nitric oxide <=> Nitrous oxide. 2 Nitric oxide + 2 Ferrocytochrome c + 2 H+ <=> Nitrous oxide + 2 Ferricytochrome c + H2O (R00294, EC 1.7.2.5). Catalysed by nitric oxide reductase subunit B: DM55_2004, DM55_4645.
(4) Nitrous oxide <=> Nitrogen. Nitrogen + 2 Ferricytochrome c + H2O <=> Nitrous oxide + 2 Ferrocytochrome c + 2 H+ (R02804, EC 1.7.2.4). Catalysed by nitrous-oxide reductase: nosZ (DM55_2868).

Glucuronate degradation, glucuronate => pyruvate + glyceraldehyde-3P (module M00061, partly present)
(1) D-Glucuronate <=> D-Fructuronate. Reaction R01482. No gene is listed for this step.
(2) D-Fructuronate <=> D-Mannonate. D-Mannonate + NAD+ <=> D-Fructuronate + NADH + H+ (R02454, EC 1.1.1.57). Catalysed by fructuronate reductase: DM55_4672.
(3) D-Mannonate <=> 2-Dehydro-3-deoxy-D-gluconate. D-Mannonate <=> 2-Dehydro-3-deoxy-D-gluconate + H2O (R05606, EC 4.2.1.8). Catalysed by mannonate dehydratase: DM55_4674.
(4) 2-Dehydro-3-deoxy-D-gluconate <=> 2-Dehydro-3-deoxy-6-phospho-D-gluconate. ATP + 2-Dehydro-3-deoxy-D-gluconate <=> ADP + 2-Dehydro-3-deoxy-6-phospho-D-gluconate (R01541, EC 2.7.1.45). Catalysed by 2-dehydro-3-deoxygluconokinase: DM55_2835, DM55_3165.
(5) 2-Dehydro-3-deoxy-6-phospho-D-gluconate <=> Pyruvate + D-Glyceraldehyde 3-phosphate. Reaction R05605 (eda), as in step 4 of module M00008.

Purine degradation, xanthine => urea (module M00546, partly present)
(1) Xanthine <=> Urate. Reaction R02103 (xdhA, xdhB), as in step 7 of module M00958.
(2) Urate <=> 5-Hydroxyisourate. Reaction R02106 or R09514. No gene is listed for this step.
(3) 5-Hydroxyisourate <=> 5-Hydroxy-2-oxo-4-ureido-2,5-dihydro-1H-imidazole-5-carboxylate. Reaction R06601. No gene is listed for this step.
(4) 5-Hydroxy-2-oxo-4-ureido-2,5-dihydro-1H-imidazole-5-carboxylate <=> (S)-Allantoin. 5-Hydroxy-2-oxo-4-ureido-2,5-dihydro-1H-imidazole-5-carboxylate <=> (S)-Allantoin + CO2 (R06604, EC 4.1.1.97). Catalysed by 2-oxo-4-hydroxy-4-carboxy-5-ureidoimidazoline decarboxylase: uraD (DM55_159).
(5) (S)-Allantoin <=> Allantoate. (S)-Allantoin + H2O <=> Allantoate (R02425, EC 3.5.2.5). Catalysed by allantoinase: DM55_160.
(6) Allantoate <=> Urea. Allantoate + H2O <=> (S)-Ureidoglycolate + Urea (R02422, EC 3.5.3.4). Catalysed by allantoicase: alc (DM55_158), alc (DM55_655).

Trehalose biosynthesis, D-glucose-1P => trehalose (module M00565, partly present)
(1) D-Glucose 1-phosphate <=> ADP-glucose. Reaction R00948. No gene is listed for this step.
(2) ADP-glucose <=> Amylose. Reaction R02421. No gene is listed for this step.
(3) Amylose <=> Starch (R02110, EC 2.4.1.18). Catalysed by 1,4-alpha-glucan branching enzyme: glgB (DM55_2794).
(4) Starch <=> Maltodextrin. Starch + n H2O <=> (n+1) Maltodextrin (R11261, EC 3.2.1.68). Catalysed by isoamylase: glgX (DM55_2793).
(5) Maltodextrin <=> 1-alpha-D-[(1->4)-alpha-D-Glucosyl](n-1)-alpha-D-glucopyranoside (R01824, EC 5.4.99.15). Catalysed by (1->4)-alpha-D-glucan 1-alpha-D-glucosylmutase: treY (DM55_2790).
(6) 1-alpha-D-[(1->4)-alpha-D-Glucosyl](n-1)-alpha-D-glucopyranoside <=> alpha,alpha-Trehalose. 1-alpha-D-[(1->4)-alpha-D-Glucosyl](n-1)-alpha-D-glucopyranoside + H2O <=> alpha,alpha-Trehalose + Maltodextrin (R11256, EC 3.2.1.141). Catalysed by maltooligosyltrehalose trehalohydrolase: treZ (DM55_2792).

C1-unit interconversion, prokaryotes (module M00140, partly present)
(1) Tetrahydrofolate <=> 5,10-Methylenetetrahydrofolate. Reaction R00945 (DM55_2380, glyA2), as in step 4 of module M00975.
(2) 5,10-Methylenetetrahydrofolate <=> 5,10-Methenyltetrahydrofolate. 5,10-Methylenetetrahydrofolate + NADP+ <=> 5,10-Methenyltetrahydrofolate + NADPH (R01220, EC 1.5.1.5). Catalysed by methylenetetrahydrofolate dehydrogenase (NADP+) / methenyltetrahydrofolate cyclohydrolase: DM55_2230.
(3) 5,10-Methenyltetrahydrofolate <=> 10-Formyltetrahydrofolate. 5,10-Methenyltetrahydrofolate + H2O <=> 10-Formyltetrahydrofolate + H+ (R01655, EC 3.5.4.9). Catalysed by methylenetetrahydrofolate dehydrogenase (NADP+) / methenyltetrahydrofolate cyclohydrolase: DM55_2230.
(4) 10-Formyltetrahydrofolate <=> Tetrahydrofolate. Reaction R00943. No gene is listed for this step.

Isoleucine biosynthesis, pyruvate => 2-oxobutanoate (module M00535, partly present)
(1) Pyruvate <=> (R)-2-Methylmalate. Reaction R07399. No gene is listed for this step.
(2) (R)-2-Methylmalate <=> 2-Methylmaleate. (R)-2-Methylmalate <=> 2-Methylmaleate + H2O (R03896, EC 4.2.1.35). Catalysed by 3-isopropylmalate/(R)-2-methylmalate dehydratase large subunit: leuC; 3-isopropylmalate/(R)-2-methylmalate dehydratase small subunit: leuD.
(3) 2-Methylmaleate <=> D-erythro-3-Methylmalate. 2-Methylmaleate + H2O <=> D-erythro-3-Methylmalate (R03898, EC 4.2.1.35). Catalysed by 3-isopropylmalate/(R)-2-methylmalate dehydratase large subunit: leuC; 3-isopropylmalate/(R)-2-methylmalate dehydratase small subunit: leuD.
(4) D-erythro-3-Methylmalate <=> 2-Oxobutanoate. 2-Oxobutanoate + CO2 + NADH + H+ <=> D-erythro-3-Methylmalate + NAD+ (R00994, EC 1.1.1.85). Catalysed by 3-isopropylmalate dehydrogenase: leuB.

Und-P-alpha-L-Ara4N biosynthesis, UDP-Glc => UDP-L-Ara4FN => Und-P-alpha-L-Ara4N (module M00761, partly present)
(1) UDP-glucose <=> UDP-glucuronate. UDP-glucose + H2O + 2 NAD+ <=> UDP-glucuronate + 2 NADH + 2 H+ (R00286, EC 1.1.1.22). Catalysed by UDPglucose 6-dehydrogenase: DM55_1837.
(2) UDP-glucuronate <=> UDP-L-Ara4O. Reaction R07658. No gene is listed for this step.
(3) UDP-L-Ara4O <=> UDP-L-Ara4N. Reaction R07659. No gene is listed for this step.
(4) UDP-L-Ara4N <=> UDP-L-Ara4FN. Reaction R07660. No gene is listed for this step.
(5) UDP-L-Ara4FN <=> Undecaprenyl phosphate alpha-L-Ara4FN. UDP-L-Ara4FN + di-trans,poly-cis-Undecaprenyl phosphate <=> Undecaprenyl phosphate alpha-L-Ara4FN + UDP (R07661, EC 2.4.2.53). Catalysed by undecaprenyl-phosphate 4-deoxy-4-formamido-L-arabinose transferase: arnC (DM55_29).
(6) Undecaprenyl phosphate alpha-L-Ara4FN <=> Undecaprenyl phosphate alpha-L-Ara4N. Undecaprenyl phosphate alpha-L-Ara4FN + H2O <=> Undecaprenyl phosphate alpha-L-Ara4N + Formate (R07662, EC 3.5.1.-). Catalysed by undecaprenyl phosphate-alpha-L-ara4FN deformylase: DM55_32.

Ketone body biosynthesis, acetyl-CoA => acetoacetate/3-hydroxybutyrate/acetone (module M00088, partly present)
(1) Acetyl-CoA <=> Acetoacetyl-CoA. Reaction R00238 (DM55_1175, DM55_3164, DM55_3169, DM55_605, DM55_73, DM55_1602), as in step 28 of module M00087.
(2) Acetoacetyl-CoA + Acetyl-CoA <=> (S)-3-Hydroxy-3-methylglutaryl-CoA. Reaction R01978. No gene is listed for this step.
(3) (S)-3-Hydroxy-3-methylglutaryl-CoA <=> Acetoacetate + Acetyl-CoA. Reaction R01360. No gene is listed for this step.
(4) Acetoacetate <=> (R)-3-Hydroxybutanoate. (R)-3-Hydroxybutanoate + NAD+ <=> Acetoacetate + NADH + H+ (R01361, EC 1.1.1.30). Catalysed by 3-hydroxybutyrate dehydrogenase: DM55_3682.
(5) From the product of step 3: Acetoacetate <=> Acetone. Acetoacetate <=> Acetone + CO2 (R01366, EC 4.1.1.4). Catalysed by acetoacetate decarboxylase: DM55_3681.

Thiamine salvage pathway, HMP/HET => TMP (module M00899, partly present)
(1) 5-(2-Hydroxyethyl)-4-methylthiazole <=> 4-Methyl-5-(2-phosphooxyethyl)thiazole. Reaction R04448. No gene is listed for this step.
(2) New starting compound: 4-Amino-5-hydroxymethyl-2-methylpyrimidine <=> 4-Amino-2-methyl-5-(phosphooxymethyl)pyrimidine. ATP + 4-Amino-5-hydroxymethyl-2-methylpyrimidine <=> ADP + 4-Amino-2-methyl-5-(phosphooxymethyl)pyrimidine (R03471, EC 2.7.1.49). Catalysed by hydroxymethylpyrimidine/phosphomethylpyrimidine kinase: thiD, DM55_2443.
(3) 4-Amino-2-methyl-5-(phosphooxymethyl)pyrimidine <=> 4-Amino-5-hydroxymethyl-2-methylpyrimidine diphosphate. Reaction R04509 (thiD, DM55_2443), as in step 7 of module M00895.
(4) 4-Amino-5-hydroxymethyl-2-methylpyrimidine diphosphate + 4-Methyl-5-(2-phosphooxyethyl)thiazole <=> Thiamin monophosphate. 4-Amino-5-hydroxymethyl-2-methylpyrimidine diphosphate + 4-Methyl-5-(2-phosphooxyethyl)thiazole <=> Diphosphate + Thiamin monophosphate (R03223, EC 2.5.1.3). Catalysed by thiamine-phosphate pyrophosphorylase: thiE.

C10-C20 isoprenoid biosynthesis, bacteria (module M00364, partly present)
(1) Dimethylallyl diphosphate + Isopentenyl diphosphate <=> Geranyl diphosphate. Dimethylallyl diphosphate + Isopentenyl diphosphate <=> Diphosphate + Geranyl diphosphate (R01658, EC 2.5.1.1). Catalysed by farnesyl diphosphate synthase: DM55_3409.
(2) Geranyl diphosphate + Isopentenyl diphosphate <=> trans,trans-Farnesyl diphosphate. Geranyl diphosphate + Isopentenyl diphosphate <=> Diphosphate + trans,trans-Farnesyl diphosphate (R02003, EC 2.5.1.10). Catalysed by farnesyl diphosphate synthase: DM55_3409.
(3) trans,trans-Farnesyl diphosphate + Isopentenyl diphosphate <=> Geranylgeranyl diphosphate. Reaction R02061. No gene is listed for this step.

Methionine degradation (module M00035, partly present)
(1) L-Methionine <=> S-Adenosyl-L-methionine. Orthophosphate + Diphosphate + S-Adenosyl-L-methionine <=> ATP + L-Methionine + H2O (R00177, EC 2.5.1.6). Catalysed by S-adenosylmethionine synthetase: metK (DM55_464).
(2) S-Adenosyl-L-methionine <=> S-Adenosyl-L-homocysteine. Reaction R04858. No gene is listed for this step.
(3) S-Adenosyl-L-homocysteine <=> L-Homocysteine. S-Adenosyl-L-homocysteine + H2O <=> Adenosine + L-Homocysteine (R00192, EC 3.13.2.1). Catalysed by adenosylhomocysteinase: ahcY (DM55_881).
(4) L-Serine + L-Homocysteine <=> L-Cystathionine. Reaction R01290. No gene is listed for this step.

Polyamine biosynthesis, arginine => agmatine => putrescine => spermidine (module M00133, partly present)
(1) L-Arginine <=> Agmatine. L-Arginine <=> Agmatine + CO2 (R00566, EC 4.1.1.19). Catalysed by arginine decarboxylase: DM55_2073.
(2) Agmatine <=> Putrescine. Reaction R01157. No gene is listed for this step.
(3) New starting compound: S-Adenosyl-L-methionine <=> S-Adenosylmethioninamine. Reaction R00178. No gene is listed for this step.
(4) S-Adenosylmethioninamine + Putrescine <=> Spermidine. S-Adenosylmethioninamine + Putrescine <=> 5'-Methylthioadenosine + Spermidine (R01920, EC 2.5.1.16). Catalysed by spermidine synthase: DM55_664.

Galactose degradation, Leloir pathway, galactose => alpha-D-glucose-1P (module M00632, partly present)
(1) D-Galactose <=> alpha-D-Galactose (R10619, EC 5.1.3.3). Catalysed by aldose 1-epimerase: DM55_674.
(2) alpha-D-Galactose <=> alpha-D-Galactose 1-phosphate. Reaction R01092. No gene is listed for this step.
(3) alpha-D-Galactose 1-phosphate + UDP-glucose <=> UDP-alpha-D-galactose + D-Glucose 1-phosphate. Reaction R00955. No gene is listed for this step.
(4) UDP-alpha-D-galactose <=> UDP-glucose. UDP-glucose <=> UDP-alpha-D-galactose (R00291, EC 5.1.3.2). Catalysed by UDP-glucose 4-epimerase: galE (DM55_2269).

Dimethylsulfoniopropionate (DMSP) degradation, demethylation pathway, DMSP => methanethiol (module M00990, partly present)
(1) S,S-Dimethyl-beta-propiothetin <=> 3-(Methylthio)propanoate. Reaction R10333. No gene is listed for this step.
(2) 3-(Methylthio)propanoate <=> 3-(Methylthio)propanoyl-CoA. ATP + 3-(Methylthio)propanoate + CoA <=> AMP + Diphosphate + 3-(Methylthio)propanoyl-CoA (R10820, EC 6.2.1.44). Catalysed by 3-(methylthio)propionyl---CoA ligase: DM55_4440, DM55_76.
(3) 3-(Methylthio)propanoyl-CoA <=> 3-(Methylthio)acryloyl-CoA. 3-(Methylthio)propanoyl-CoA + Acceptor <=> 3-(Methylthio)acryloyl-CoA + Reduced acceptor (R11130, EC 1.3.99.41). Catalysed by 3-(methylsulfanyl)propanoyl-CoA dehydrogenase: DM55_1600, DM55_1850.
(4) 3-(Methylthio)acryloyl-CoA <=> Methanethiol + Acetaldehyde. Reaction R10936. No gene is listed for this step.

Further reactions
* (25R)-3alpha,7alpha,12alpha-Trihydroxy-5beta-cholestan-26-oyl-CoA <=> (25S)-3alpha,7alpha,12alpha-Trihydroxy-5beta-cholestan-26-oyl-CoA (R08734, EC 5.1.99.4). Catalysed by alpha-methylacyl-CoA racemase: DM55_1173.
* (25R)-3alpha,7alpha-Dihydroxy-5beta-cholestanoyl-CoA <=> (25S)-3alpha,7alpha-Dihydroxy-5beta-cholestanoyl-CoA (R08739, EC 5.1.99.4). Catalysed by alpha-methylacyl-CoA racemase: DM55_1173.
* 3-Oxopropanoate <=> 3-Hydroxypropanoate. 3-Hydroxypropanoate + NADP+ <=> 3-Oxopropanoate + NADPH + H+ (R09289, EC 1.1.1.-). Catalysed by 3-hydroxypropanoate dehydrogenase: DM55_4180; 3-hydroxy acid dehydrogenase / malonic semialdehyde reductase: ydfG (DM55_2379).
* 3-Hydroxypropionyl-CoA <=> Propenoyl-CoA. 3-Hydroxypropionyl-CoA <=> Propenoyl-CoA + H2O (R03045, EC 4.2.1.17). Catalysed by enoyl-CoA hydratase: DM55_4125; 3-hydroxyacyl-CoA dehydrogenase / enoyl-CoA hydratase / 3-hydroxybutyryl-CoA epimerase: DM55_1174.
* (3S)-Citramalyl-CoA <=> Acetyl-CoA + Pyruvate (R00237, EC 4.1.3.25). Catalysed by (S)-citramalyl-CoA lyase: DM55_3233.
* trans,trans-Farnesyl diphosphate <=> Presqualene diphosphate. 2 trans,trans-Farnesyl diphosphate <=> Diphosphate + Presqualene diphosphate (R00702, EC 2.5.1.21). Catalysed by farnesyl-diphosphate farnesyltransferase: DM55_3941.
* Presqualene diphosphate <=> Squalene. Presqualene diphosphate + NADPH + H+ <=> Diphosphate + Squalene + NADP+ (R02872, EC 2.5.1.21). Catalysed by farnesyl-diphosphate farnesyltransferase: DM55_3941.
* 2-Hydroxymuconate <=> gamma-Oxalocrotonate (R03966, EC 5.3.2.6). Catalysed by 4-oxalocrotonate tautomerase: DM55_3440.
* 2-Hydroxy-5-methyl-cis,cis-muconate <=> 2-Oxo-5-methyl-cis-muconate (R05389, EC 5.3.2.6). Catalysed by 4-oxalocrotonate tautomerase: DM55_3440.
* 3-Oxo-OPC8-CoA <=> OPC6-CoA. OPC6-CoA + Acetyl-CoA <=> CoA + 3-Oxo-OPC8-CoA (R07891, EC 2.3.1.16). Catalysed by acetyl-CoA acyltransferase: DM55_73, DM55_1602.
* 3-Oxo-OPC6-CoA <=> OPC4-CoA. OPC4-CoA + Acetyl-CoA <=> CoA + 3-Oxo-OPC6-CoA (R07895, EC 2.3.1.16). Catalysed by acetyl-CoA acyltransferase: DM55_73, DM55_1602.
* 3-Oxo-OPC4-CoA <=> (+)-7-Isojasmonic acid CoA. (+)-7-Isojasmonic acid CoA + Acetyl-CoA <=> CoA + 3-Oxo-OPC4-CoA (R07899, EC 2.3.1.16). Catalysed by acetyl-CoA acyltransferase: DM55_73, DM55_1602.
* Acetoacetyl-CoA <=> (R)-3-Hydroxybutanoyl-CoA. (R)-3-Hydroxybutanoyl-CoA + NADP+ <=> Acetoacetyl-CoA + NADPH + H+ (R01977, EC 1.1.1.36). Catalysed by acetoacetyl-CoA reductase: phbB-1 (DM55_3168), phbB (DM55_3548).
* 2-Oxoglutarate <=> L-Glutamate. L-Glutamate + NADP+ + H2O <=> 2-Oxoglutarate + Ammonia + NADPH + H+ (R00248, EC 1.4.1.13, 1.4.1.3). Catalysed by glutamate dehydrogenase (NAD(P)+): DM55_634; glutamate synthase (NADPH) large chain: DM55_1252; glutamate synthase (NADPH) small chain: gltD (DM55_1251).
* D-Erythrose 4-phosphate + Glycerone phosphate <=> Sedoheptulose 1,7-bisphosphate. Sedoheptulose 1,7-bisphosphate <=> Glycerone phosphate + D-Erythrose 4-phosphate (R01829, EC 4.1.2.13). Catalysed by fructose-bisphosphate aldolase, class II: fba.
* 5'-Methylthioadenosine <=> 5-Methylthio-D-ribose. 5'-Methylthioadenosine + H2O <=> Adenine + 5-Methylthio-D-ribose (R01401, EC 3.2.2.9). Catalysed by adenosylhomocysteine nucleosidase: mtnN (DM55_2146).
* 5'-Methylthioadenosine <=> S-Methyl-5-thio-D-ribose 1-phosphate. 5'-Methylthioadenosine + Orthophosphate <=> Adenine + S-Methyl-5-thio-D-ribose 1-phosphate (R01402, EC 2.4.2.28). Catalysed by purine-nucleoside/S-methyl-5'-thioadenosine phosphorylase / adenosine deaminase: DM55_3171.
* 4-Methylthio-2-oxobutanoic acid <=> L-Methionine. 4-Methylthio-2-oxobutanoic acid + L-Glutamate <=> L-Methionine + 2-Oxoglutarate (R07396, EC 2.6.1.57). Catalysed by aromatic-amino-acid transaminase: DM55_4139, tyrB.
* Geranylgeranyl diphosphate <=> Prephytoene diphosphate. 2 Geranylgeranyl diphosphate <=> Diphosphate + Prephytoene diphosphate (R02065, EC 2.5.1.32). Catalysed by 15-cis-phytoene synthase: hpnD (DM55_134).
* Prephytoene diphosphate <=> 15-cis-Phytoene. Prephytoene diphosphate <=> Diphosphate + 15-cis-Phytoene (R04218, EC 2.5.1.32). Catalysed by 15-cis-phytoene synthase: hpnD.
* trans-Anhydromevalonate 5-phosphate <=> Isopentenyl phosphate. trans-Anhydromevalonate 5-phosphate <=> Isopentenyl phosphate + CO2 (R12895, EC 4.1.1.126). Catalysed by flavin prenyltransferase: DM55_4084.
* 5-Methylphenazine-1-carboxylate <=> Pyocyanine. 5-Methylphenazine-1-carboxylate + NADH + Oxygen <=> Pyocyanine + NAD+ + CO2 + H2O (R11346, EC 1.14.13.218). Catalysed by 5-methylphenazine-1-carboxylate 1-monooxygenase: DM55_3356.
* Glutarate <=> Glutaryl-CoA. Glutarate + Succinyl-CoA <=> Glutaryl-CoA + Succinate (R13035, EC 2.8.3.-). Catalysed by glutaryl-CoA transferase: DM55_2110.
* Glutaryl-CoA <=> Crotonoyl-CoA. Glutaryl-CoA + Electron-transferring flavoprotein <=> Crotonoyl-CoA + Reduced electron-transferring flavoprotein + CO2 (R02488, EC 1.3.8.6). Catalysed by glutaryl-CoA dehydrogenase: DM55_2391.
* Delta1-Piperideine-2-carboxylate <=> L-Pipecolate. L-Pipecolate + NADP+ <=> Delta1-Piperideine-2-carboxylate + NADPH + H+ (R02203, EC 1.5.1.1). Catalysed by 1-piperideine-2-carboxylate/1-pyrroline-2-carboxylate reductase [NAD(P)H]: DM55_4233.
* L-2-Aminoadipate 6-semialdehyde <=> L-2-Aminoadipate (R13037). Catalysed by L-aminoadipate-semialdehyde dehydrogenase: DM55_4661.
* L-2-Aminoadipate <=> 2-Oxoadipate. L-2-Aminoadipate + 2-Oxoglutarate <=> 2-Oxoadipate + L-Glutamate (R01939, EC 2.6.1.39). Catalysed by 2-aminoadipate transaminase: DM55_2491, DM55_4662.
* Hydroxypyruvate <=> D-Glycerate. D-Glycerate + NAD+ <=> Hydroxypyruvate + NADH + H+ (R01388, EC 1.1.1.81). Catalysed by glyoxylate/hydroxypyruvate/2-ketogluconate reductase: DM55_1901.
* D-Glycerate <=> 2-Phospho-D-glycerate. D-Glycerate + ATP <=> 2-Phospho-D-glycerate + ADP (R08572, EC 2.7.1.165). Catalysed by glycerate 2-kinase: DM55_100.
* 2-Phosphoglycolate <=> Glycolate. 2-Phosphoglycolate + H2O <=> Glycolate + Orthophosphate (R01334, EC 3.1.3.18). Catalysed by phosphoglycolate phosphatase: gph (DM55_4115).
* Glycolate + Oxygen <=> Glyoxylate + Hydrogen peroxide (R00475, EC 1.1.3.15). Catalysed by glycolate dehydrogenase FAD-linked subunit: DM55_1372; glycolate dehydrogenase FAD-binding subunit: DM55_1373; glycolate dehydrogenase iron-sulfur subunit: DM55_1374.
* Glyoxylate + L-Glutamate <=> 2-Oxoglutarate + Glycine. Glycine + 2-Oxoglutarate <=> Glyoxylate + L-Glutamate (R00372, EC 2.6.1.-). Catalysed by 2-aminoadipate transaminase: DM55_2491, DM55_4662.
* Glyoxylate <=> Glycine. L-Alanine + Glyoxylate <=> Pyruvate + Glycine (R00369, EC 2.6.1.-). Catalysed by 2-aminoadipate transaminase: DM55_2491, DM55_4662.
* Hydroxypyruvate <=> D-Glycerate. D-Glycerate + NADP+ <=> Hydroxypyruvate + NADPH + H+ (R01392, EC 1.1.1.79, 1.1.1.81). Catalysed by glyoxylate/hydroxypyruvate/2-ketogluconate reductase: DM55_1901.
* D-Ribulose 1-phosphate <=> Glycerone phosphate. D-Ribulose 1-phosphate <=> Glycerone phosphate + Glycolaldehyde (R12696, EC 4.1.2.17). Catalysed by L-fuculose-phosphate aldolase: DM55_2487.
* Demethylmenaquinol <=> Menaquinol. Demethylmenaquinol + S-Adenosyl-L-methionine <=> Menaquinol + S-Adenosyl-L-homocysteine (R09736, EC 2.1.1.163). Catalysed by demethylmenaquinone methyltransferase / 2-methoxy-6-polyprenyl-1,4-benzoquinol methylase: DM55_1589.
* Xylitol <=> D-Xylulose. Xylitol + NAD+ <=> D-Xylulose + NADH + H+ (R01896, EC 1.1.1.9). Catalysed by D-xylulose reductase: DM55_4585.
* D-Xylulose <=> D-Xylulose 5-phosphate. ATP + D-Xylulose <=> ADP + D-Xylulose 5-phosphate (R01639, EC 2.7.1.17). Catalysed by xylulokinase: DM55_1717, xylB (DM55_1738), xylB (DM55_4582).
* trans-Cinnamate <=> cis-3-(3-Carboxyethenyl)-3,5-cyclohexadiene-1,2-diol. trans-Cinnamate + Oxygen + NADH + H+ <=> cis-3-(3-Carboxyethenyl)-3,5-cyclohexadiene-1,2-diol + NAD+ (R06783, EC 1.14.12.19). Catalysed by 3-phenylpropionate/trans-cinnamate dioxygenase ferredoxin reductase component: DM55_4196; 3-phenylpropionate/trans-cinnamate dioxygenase ferredoxin component: DM55_4184.
* trans-3-Hydroxycinnamate <=> trans-2,3-Dihydroxycinnamate. trans-3-Hydroxycinnamate + Oxygen + NADH + H+ <=> trans-2,3-Dihydroxycinnamate + H2O + NAD+ (R06787, EC 1.14.13.127). Catalysed by 3-(3-hydroxy-phenyl)propionate hydroxylase: DM55_2396.
* p-Tolualdehyde <=> Toluate. p-Tolualdehyde + NADP+ + H2O <=> Toluate + NADPH + H+ (R05289, EC 1.2.1.28). Catalysed by benzaldehyde dehydrogenase (NAD): DM55_1742.
* 2-Methylbenzaldehyde <=> o-Toluate. 2-Methylbenzaldehyde + NADP+ + H2O <=> o-Toluate + NADPH + H+ (R05663, EC 1.2.1.28). Catalysed by benzaldehyde dehydrogenase (NAD): DM55_1742.
* 3-Methylbenzaldehyde <=> m-Methylbenzoate. 3-Methylbenzaldehyde + NADP+ + H2O <=> m-Methylbenzoate + NADPH + H+ (R05664, EC 1.2.1.28). Catalysed by benzaldehyde dehydrogenase (NAD): DM55_1742.
* Tetracycline <=> Chlortetracycline. Tetracycline + FADH2 + Cl- + Oxygen + H+ <=> Chlortetracycline + FAD + 2 H2O (R11478, EC 1.14.19.49). Catalysed by tetracycline 7-halogenase / FADH2 O2-dependent halogenase: DM55_4314.
* 3,4-Dihydroxy-L-phenylalanine <=> 4,5-seco-Dopa. 3,4-Dihydroxy-L-phenylalanine + Oxygen <=> 4,5-seco-Dopa (R08836, EC 1.13.11.-). Catalysed by 4,5-DOPA dioxygenase extradiol: DM55_4083.
* Coproporphyrin III <=> Fe-coproporphyrin III. Fe-coproporphyrin III + 2 H+ <=> Coproporphyrin III + Fe2+ (R11329, EC 4.99.1.9). Catalysed by protoporphyrin/coproporphyrin ferrochelatase: hemH.
* Isopenicillin N <=> Penicillin N (R04147, EC 5.1.1.17). Catalysed by isopenicillin-N epimerase: DM55_4745.
* Pyruvate <=> L-Alanine. L-Alanine + 2-Oxoglutarate <=> Pyruvate + L-Glutamate (R00258, EC 2.6.1.2). Catalysed by alanine-synthesizing transaminase: DM55_24.
* N-Acetyl-L-citrulline <=> L-Citrulline. N-Acetyl-L-citrulline + H2O <=> Acetate + L-Citrulline (R09107, EC 3.5.1.16). Catalysed by acetylornithine deacetylase: argE.
* Anthraniloyl-CoA <=> 2-Methylquinolin-4-ol. Anthraniloyl-CoA + 2 Malonyl-CoA <=> 2-Methylquinolin-4-ol + 3 CO2 + 3 CoA (R12049, EC 2.3.1.-). Catalysed by acyl carrier protein: acpP (DM55_1921), DM55_918.
* Indoleglycerol phosphate <=> Indole. Indoleglycerol phosphate <=> Indole + D-Glyceraldehyde 3-phosphate (R02340, EC 4.2.1.20). Catalysed by tryptophan synthase alpha chain: trpA; tryptophan synthase beta chain: trpB.
* Acetate <=> Acetyl-CoA. ATP + Acetate + CoA <=> AMP + Diphosphate + Acetyl-CoA (R00235, EC 6.2.1.1). Catalysed by acetyl-CoA synthetase: DM55_2777, acs (DM55_3989).
* L-Gulonate <=> L-Gulono-1,4-lactone. L-Gulono-1,4-lactone + H2O <=> L-Gulonate (R02933, EC 3.1.1.17). Catalysed by gluconolactonase: DM55_3660.
* 5,10-Methylenetetrahydrofolate <=> 5-Methyltetrahydrofolate. 5-Methyltetrahydrofolate + NAD+ <=> 5,10-Methylenetetrahydrofolate + NADH + H+ (R07168, EC 1.5.1.54). Catalysed by methylenetetrahydrofolate reductase (NADH): metF (DM55_879).
* L-4-Hydroxyphenylglycine + L-Arginine + L-Serine <=> Nocardicin G. 5 ATP + 3 L-4-Hydroxyphenylglycine + L-Arginine + L-Serine + H2O <=> 5 AMP + 5 Diphosphate + Nocardicin G + L-4-Hydroxyphenylglycyl-L-arginine (R10880). Catalysed by MbtH protein: DM55_2970, DM55_3031, mbtH (DM55_4550).
* Phosphoenolpyruvate <=> 3-Phosphonopyruvate (R00661, EC 5.4.2.9). Catalysed by phosphoenolpyruvate phosphomutase: aepX (DM55_4014).
* 3-Phosphonopyruvate <=> Phosphonoacetaldehyde. 3-Phosphonopyruvate <=> Phosphonoacetaldehyde + CO2 (R04053, EC 4.1.1.82). Catalysed by phosphonopyruvate decarboxylase: aepY (DM55_4013).
* Thiamin monophosphate <=> Thiamine. Thiamin monophosphate + H2O <=> Thiamine + Orthophosphate (R02135, EC 3.1.3.1, 3.1.3.100). Catalysed by alkaline phosphatase: DM55_594, DM55_595; ribosome biogenesis GTPase / thiamine phosphate phosphatase: rsgA (DM55_1867).
* 2-trans,6-trans-Farnesal <=> Farnesoic acid. 2-trans,6-trans-Farnesal + NAD+ + H2O <=> Farnesoic acid + NADH + H+ (R08146, EC 1.2.1.3). Catalysed by aldehyde dehydrogenase (NAD+): DM55_2178, DM55_3154.
* 3-Ureidopropionate <=> beta-Alanine. 3-Ureidopropionate + H2O <=> beta-Alanine + CO2 + Ammonia (R00905, EC 3.5.1.6). Catalysed by beta-ureidopropionase / N-carbamoyl-L-amino-acid hydrolase: DM55_2260.
* (R)-3-Ureidoisobutyrate <=> (R)-3-Amino-2-methylpropanoate. (R)-3-Ureidoisobutyrate + H2O <=> (R)-3-Amino-2-methylpropanoate + CO2 + Ammonia (R04666, EC 3.5.1.6). Catalysed by beta-ureidopropionase / N-carbamoyl-L-amino-acid hydrolase: DM55_2260.
* L-Threonine <=> 2-Oxobutanoate. L-Threonine <=> 2-Oxobutanoate + Ammonia (R00996, EC 4.3.1.19). Catalysed by threonine dehydratase: psdht, ilvA.
* (Gal)1 (GlcNAc)2 (S)1 <=> (Gal)1 (GlcNAc)1 (S)1. G13074 + H2O <=> G01391 + N-Acetyl-D-glucosamine (R07809, EC 3.2.1.52). Catalysed by hexosaminidase: chb (DM55_1023).
* (Gal)1 (GlcNAc)2 (S)2 <=> (Gal)1 (GlcNAc)1 (S)1. G13073 + H2O <=> G01391 + N-Acetyl-D-glucosamine 6-sulfate (R07810, EC 3.2.1.52). Catalysed by hexosaminidase: chb.
* S-Adenosyl-L-homocysteine <=> S-Ribosyl-L-homocysteine. S-Adenosyl-L-homocysteine + H2O <=> S-Ribosyl-L-homocysteine + Adenine (R00194, EC 3.2.2.9). Catalysed by adenosylhomocysteine nucleosidase: mtnN.
* 7,8-Dihydroneopterin 3'-triphosphate <=> 6-Pyruvoyltetrahydropterin. 7,8-Dihydroneopterin 3'-triphosphate <=> 6-Pyruvoyltetrahydropterin + Triphosphate (R04286, EC 4.2.3.12). Catalysed by 6-pyruvoyltetrahydropterin/6-carboxytetrahydropterin synthase: queD.
* L-Serine <=> O-Acetyl-L-serine. L-Serine + Acetyl-CoA <=> O-Acetyl-L-serine + CoA (R00586, EC 2.3.1.30). Catalysed by serine O-acetyltransferase: cysE (DM55_304), DM55_3657, DM55_4485.
* Ammonia <=> L-Glutamine. ATP + L-Glutamate + Ammonia <=> ADP + Orthophosphate + L-Glutamine (R00253, EC 6.3.1.2). Catalysed by glutamine synthetase: DM55_2019, glnA (DM55_2214).
* (2R)-3-Sulfolactate <=> 3-Sulfopyruvate. (2R)-3-Sulfolactate + NAD+ <=> 3-Sulfopyruvate + NADH + H+ (R07136, EC 1.1.1.37). Catalysed by malate dehydrogenase: mdh.
* L-Aspartate 4-semialdehyde <=> L-2,4-Diaminobutanoate. L-Glutamate + L-Aspartate 4-semialdehyde <=> 2-Oxoglutarate + L-2,4-Diaminobutanoate (R06977, EC 2.6.1.76). Catalysed by diaminobutyrate-2-oxoglutarate transaminase: DM55_1047, DM55_3229.
* 3-Oxopropanoate <=> Acetyl-CoA. 3-Oxopropanoate + CoA + NAD+ <=> Acetyl-CoA + CO2 + NADH + H+ (R00705, EC 1.2.1.18, 1.2.1.27). Catalysed by malonate-semialdehyde dehydrogenase (acetylating) / methylmalonate-semialdehyde dehydrogenase: mmsA (DM55_4451), mmsA (DM55_967).
* 3-Oxopropanoate <=> Acetyl-CoA. 3-Oxopropanoate + CoA + NADP+ <=> Acetyl-CoA + CO2 + NADPH + H+ (R00706, EC 1.2.1.18). Catalysed by malonate-semialdehyde dehydrogenase (acetylating) / methylmalonate-semialdehyde dehydrogenase: mmsA.
* D-Altronate <=> 2-Dehydro-3-deoxy-D-gluconate. D-Altronate <=> 2-Dehydro-3-deoxy-D-gluconate + H2O (R01540, EC 4.2.1.7). Catalysed by altronate dehydratase large subunit: DM55_4786.
* 3-Aminopropanal <=> beta-Alanine. 3-Aminopropanal + NAD+ + H2O <=> beta-Alanine + NADH + H+ (R00904, EC 1.2.1.3). Catalysed by aldehyde dehydrogenase (NAD+): DM55_2178, DM55_3154.
